Lactobacillus sp. HMSC066G01 (Tjmoutinho/Lactobacillus), a genome-scale metabolic model of Lactobacillus sp. HMSC066G01: subsystems with one or two reactions
The model file names no subsystems; reactions are grouped by the subsystem or pathway that their identifiers have in BiGG, VMH, KEGG or MetaCyc, so a group may be only a fragment of its pathway.

Limonene and pinene degradation
- H2O + NAD + trans-2-Methyl-5-isopropylhexa-2,5-dienal ⇌ NADH + 2 H+ + trans-2-Methyl-5-isopropylhexa-2,5-dienoic acid in the cytosol. trans-2-Methyl-5-isopropylhexa-2,5-dienal dehydrogenase (EC 1.2.1.-), encoded by 1739342_._3_._peg_._454.
- H2O + NAD + cis-2-Methyl-5-isopropylhexa-2,5-dienal ⇌ NADH + 2 H+ + cis-2-Methyl-5-isopropylhexa-2,5-dienoic acid in the cytosol. cis-2-Methyl-5-isopropylhexa-2,5-dienal dehydrogenase (EC 1.2.1.-), encoded by 1739342_._3_._peg_._454.

S-adenosyl-L-methionine cycle I
- S-Ribosylhomocysteine → Homocysteine + 4-5-dihydroxy-2-3-pentanedione in the cytosol. S-ribosylhomocysteine lyase (EC 4.4.1.21), encoded by 1739342_._3_._peg_._508.

superpathway of purines degradation in plants
- H2O + H+ + Guanosine ⇌ NH3 + Xanthosine in the cytosol. Guanosine aminohydrolase (EC 3.5.4.15), encoded by 1739342_._3_._peg_._584.

glycerol-3-phosphate to cytochrome bo oxidase electron transfer
- Glycerol-3-phosphate + Ubiquinone-8 → Glycerone-phosphate + Ubiquinol-8 in the cytosol. sn-glycerol 3-phosphate:ubiquinone-8 oxidoreductase (EC 1.1.5.3, 1.1.99.5), encoded by 1739342_._3_._peg_._2920.
- Glycerol-3-phosphate + 2-Demethylmenaquinone 8 → Glycerone-phosphate + 2-Demethylmenaquinol 8 in the cytosol. anaerobic glycerol-3-phosphate dehydrogenase (EC 1.1.5.3, 1.1.99.5), encoded by 1739342_._3_._peg_._2920.

(aminomethyl)phosphonate degradation
- H2O + PPi → 2 Phosphate + H+ in the cytosol. diphosphate phosphohydrolase (EC 3.6.1.1), encoded by 1739342_._3_._peg_._571.

beta-Alanine metabolism
- H2O + N-Acetyl-beta-alanine ⇌ Acetate + beta-Alanine in the cytosol. N-Acetyl-beta-alanine amidohydrolase (EC 3.5.1.21), encoded by 1739342_._3_._peg_._1250 or 1739342_._3_._peg_._1961.
- beta-Alanyl-CoA ⇌ NH3 + Acrylyl-CoA in the cytosol. beta-alanyl-CoA ammonia-lyase (acryloyl-CoA-forming) (EC 4.3.1.6), encoded by 1739342_._3_._peg_._2363.

Phosphonate and phosphinate metabolism
- CTP + Ciliatine ⇌ PPi + H+ + CMPciliatine in the cytosol. CTP:ethanolamine-phosphate cytidylyltransferase (EC 2.7.7.14), encoded by 1739342_._3_._peg_._1396.

pyruvate fermentation to opines
- H2O + NAD + beta-Alanopine ⇌ NADH + Pyruvate + H+ + beta-Alanine in the cytosol. N-(D-1-carboxyethyl)-beta-alanine:NAD+ oxidoreductase (beta-alanine-forming) (EC 1.5.1.26), encoded by 1739342_._3_._peg_._1999.

Fatty Acid Degradation
- 2 Acetyl-CoA ⇌ CoA + Acetoacetyl-CoA in the cytosol. Acetyl-CoA:acetyl-CoA C-acetyltransferase (EC 2.3.1.9), encoded by 1739342_._3_._peg_._1940 or 1739342_._3_._peg_._1940.
- NAD + 1-Alcohol ⇌ NADH + H+ + RCHO in the cytosol. primary_alcohol:NAD+ oxidoreductase (EC 1.1.1.1, 1.1.1.71), encoded by 1739342_._3_._peg_._1104 or 1739342_._3_._peg_._515.

Steroid biosynthesis
- S-Adenosyl-L-methionine + Cycloartenol ⇌ S-Adenosyl-homocysteine + H+ + 24-Methylenecycloartanol in the cytosol. rxn07312 (EC 2.1.1.41), encoded by 1739342_._3_._peg_._2000.
- S-Adenosyl-L-methionine + Zymosterol ⇌ S-Adenosyl-homocysteine + H+ + Fecosterol in the cytosol. S-Adenosyl-L-methionine:zymosterol C-methyltransferase (EC 2.1.1.41), encoded by 1739342_._3_._peg_._2000.

fructan biosynthesis
- 2 Sucrose ⇌ D-Glucose + 1F-beta-D-Fructosylsucrose in the cytosol. sucrose:sucrose 1'-beta-D-fructosyltransferase (EC 2.4.1.99), encoded by 1739342_._3_._peg_._1959 or 1739342_._3_._peg_._2308.

glycerol degradation I
- Glycerol [cytosol] ⇌ Glycerol [extracellular]. glycerol transport in/out via diffusion reversible, encoded by 1739342_._3_._peg_._2921 or 1739342_._3_._peg_._380.

citrate lyase activation
- ATP + Dephospho-CoA ⇌ Adenine + 2'-(5''-triphosphoribosyl)-3'-dephospho-CoA in the cytosol. ATP:3'-dephospho-CoA 5-triphosphoribosyltransferase (EC 2.4.2.52, 2.7.8.25), encoded by 1739342_._3_._peg_._2168.

Clavulanic acid biosynthesis
- L-Arginine + Glyceraldehyde3-phosphate ⇌ Phosphate + H+ + L-N2-(2-Carboxyethyl)arginine in the cytosol. rxn03762 (EC 2.5.1.66), encoded by 1739342_._3_._peg_._911.

Aminobenzoate degradation
- H2O + Benzamide → NH3 + Benzoate in the cytosol. Acylamide aminohydrolase (EC 3.5.1.4), encoded by 1739342_._3_._peg_._1825.

Synthesis and degradation of ketone bodies
- H2O + Acetyl-CoA + Acetoacetyl-CoA → CoA + H+ + HMG-CoA in the cytosol. acetyl-CoA:acetoacetyl-CoA C-acetyltransferase (thioester-hydrolysing, carboxymethyl-forming) (EC 2.3.3.10, 4.1.3.5), encoded by 1739342_._3_._peg_._1938.

Arachidonic acid metabolism
- 2 GSH + 15(S)-HPETE ⇌ H2O + Oxidized glutathione + 15(S)-HETE in the cytosol. Glutathione: 15-HPETE oxidoreductase (EC 1.11.1.9), encoded by 1739342_._3_._peg_._254.
- 2 GSH + 5(S)-HPETE ⇌ H2O + Oxidized glutathione + 5-HETE in the cytosol. Glutathione: 5-HPETE oxidoreductase (EC 1.11.1.9), encoded by 1739342_._3_._peg_._254.

Ether lipid metabolism
- CMP + 2 H+ + Plasmenylethanolamine ⇌ CDPethanolamine + 1-Alkenyl-2-acylglycerol in the cytosol. rxn07261 (EC 2.7.8.1), encoded by 1739342_._3_._peg_._853.
- CDPethanolamine + 1-Alkyl-2-acylglycerol ⇌ CMP + 2 H+ + 1-Alkyl-2-acylglycerophosphoethanolamine in the cytosol. CDPethanolamine:1-alkyl-2-acylglycerol ethanolaminephosphotransferase (EC 2.7.8.1), encoded by 1739342_._3_._peg_._853.

Lipoic acid metabolism
- ATP + Lipoate ⇌ PPi + Lipoyl-AMP in the cytosol. ATP:lipoate adenylyltransferase (EC 2.7.7.63), encoded by 1739342_._3_._peg_._806.

succinoglycan biosynthesis
- UDP-galactose + Undecaprenylphosphate ⇌ UMP + alpha-D-Galactosyl-diphosphoundecaprenol in the cytosol. UDP galactose:undecaprenyl-phosphate galactose phosphotransferase (EC 2.7.8.6), encoded by 1739342_._3_._peg_._2 or 1739342_._3_._peg_._39.

Selenocompound metabolism
- H+ + Selenophosphate + L-Seryl-tRNA(Sec) ⇌ Phosphate + L-Selenocysteinyl-tRNA(Sec) in the cytosol. selenophosphate:L-seryl-tRNASec selenium transferase (EC 2.9.1.1), encoded by 1739342_._3_._peg_._1402 or 1739342_._3_._peg_._2734.

Polycyclic aromatic hydrocarbon degradation
- H2O + NAD + 1-Hydroxy-2-naphthaldehyde ⇌ NADH + 2 H+ + 1-Hydroxy-2-naphthoate in the cytosol. rxn03921 (EC 1.2.1.-), encoded by 1739342_._3_._peg_._454.
- H2O + NAD + o-Formylbenzoic acid ⇌ NADH + 2 H+ + Phthalate in the cytosol. 2-formylbenzoate:NAD+ oxidoreductase (EC 1.2.1.78), encoded by 1739342_._3_._peg_._454.

Lysine degradation
- 2-Oxo-6-aminocaproate → H2O + H+ + delta1-Piperideine-2-carboxylate in the cytosol. 6-Amino-2-oxohexanoate cyclation, no gene assigned.
- H2O + NADP + Lysopine ⇌ NADPH + Pyruvate + L-Lysine + H+ in the cytosol. N2-(D-1-carboxylethyl)-L-lysine:NADP+ oxidoreductase (L-lysine-forming) (EC 1.5.1.16), encoded by 1739342_._3_._peg_._1962.

Flavone and flavonol biosynthesis
- S-Adenosyl-L-methionine + Apigenin ⇌ S-Adenosyl-homocysteine + H+ + Acacetin in the cytosol. S-Adenosyl-L-methionine:5,7,4'-trihydroxyflavone 4'-O-methyltransferase (EC 2.1.1.75), encoded by 1739342_._3_._peg_._2598.

rubber biosynthesis
- Isopentenyldiphosphate + Farnesyldiphosphate → PPi + H+ + trans,trans,cis-Geranylgeranyl diphosphate in the cytosol. Farnesyl diphosphate:Isopentenyl diphosphate farnesyl cistransferase (EC 2.5.1.-), encoded by 1739342_._3_._peg_._1185.

Nitrogen metabolism
- H2O + NADP + Nitrite ⇌ NADPH + H+ + Nitrate in the cytosol. nitrite:NADP+ oxidoreductase (EC 1.7.1.2, 1.7.1.3), encoded by 1739342_._3_._peg_._236.

sophoraflavanone G biosynthesis
- DMAPP + Leachianone G ⇌ PPi + H+ + Sophoraflavanone G in the cytosol. dimethylallyl-diphosphate:leachianone-G 2''-dimethylallyltransferase (EC 2.5.1.71), encoded by 1739342_._3_._peg_._1362.

glycerol degradation V
- Phosphoenolpyruvate + Glycerone ⇌ Pyruvate + Glycerone-phosphate in the cytosol. Phosphoenolpyruvate:glycerone phosphotransferase (EC 2.7.1.121), encoded by 1739342_._3_._peg_._171 or 1739342_._3_._peg_._171 or 1739342_._3_._peg_._170 or 1739342_._3_._peg_._169.

heterolactic fermentation
- NAD + 6-Phospho-D-gluconate ⇌ NADH + CO2 + D-Ribulose5-phosphate in the cytosol. rxn11040 (EC 1.1.1.343, 1.1.1.44), encoded by 1739342_._3_._peg_._1294 or 1739342_._3_._peg_._1386.

ATP biosynthesis
- ADP [cytosol] + Phosphate [cytosol] + 4 H+ [extracellular] ⇌ H2O [cytosol] + ATP [cytosol] + 3 H+ [cytosol]. F(1)-ATPase (EC 3.6.3.14, 7.1.2.2), encoded by 1739342_._3_._peg_._2158 and 1739342_._3_._peg_._2159 and 1739342_._3_._peg_._2161 and 1739342_._3_._peg_._2162 and 1739342_._3_._peg_._2163.

D-Alanine metabolism
- L-Alanine ⇌ D-Alanine in the cytosol. alanine racemase (EC 5.1.1.1), encoded by 1739342_._3_._peg_._902 or 1739342_._3_._peg_._1310.
- ATP + 2 D-Alanine → ADP + Phosphate + H+ + Ala-Ala in the cytosol. D-AlanineD-Alanine ligase (ADP-forming) (EC 6.3.2.4), no gene assigned.

Lipopolysaccharide biosynthesis
- CTP + KDO → PPi + H+ + CMP-KDO in the cytosol. CTP:3-deoxy-D-manno-octulosonate cytidylyltransferase (EC 2.7.7.38), encoded by 1739342_._3_._peg_._1186.

superpathway of methylglyoxal degradation
- D-Lactate + Ubiquinone-8 → Pyruvate + Ubiquinol-8 in the cytosol. D-lactate dehydrogenase (EC 1.1.-.-, 1.1.2.4, 1.1.5.-), encoded by 1739342_._3_._peg_._2651 or 1739342_._3_._peg_._299.

aerobic respiration I (cytochrome c)
- NADH + H+ + Ubiquinone-8 → NAD + Ubiquinol-8 in the cytosol. dihydronicotinamide adenine dinucleotide-coenzyme Q reductase (EC 1.6.5.2, 1.6.5.3, 1.6.5.9), encoded by 1739342_._3_._peg_._1602.

dibenzothiophene desulfurization
- H2O + 2'-Hydroxybiphenyl-2-sulfinate ⇌ Sulfite + 2-Biphenylol in the cytosol. 2'-hydroxybiphenyl-2-sulfinate sulfohydrolase (EC 3.13.1.3), encoded by 1739342_._3_._peg_._1058 or 1739342_._3_._peg_._1107.

lactose degradation II
- H2O + 3-Ketolactose ⇌ beta-D-Glucose + 3-Keto-beta-D-galactose in the cytosol. 3-Ketolactose galactohydrolase (EC 3.2.1.23), encoded by 1739342_._3_._peg_._1249.

Carotenoid biosynthesis
- Violaxanthin ⇌ Neoxanthin in the cytosol. violaxanthin-neoxanthin isomerase (epoxide-opening) (EC 5.3.99.9), encoded by 1739342_._3_._peg_._2511 or 1739342_._3_._peg_._2627.
- 9'-cis-Neoxanthin ⇌ 9-cis-Violaxanthin in the cytosol. violaxanthin-neoxanthin isomerase (epoxide-opening) (EC 5.3.99.9), encoded by 1739342_._3_._peg_._2511 or 1739342_._3_._peg_._2627.

Cyanoamino acid metabolism
- (Z)-Phenylacetaldehyde oxime ⇌ H2O + Benzyl cyanide in the cytosol. (Z)-phenylacetaldehyde-oxime hydro-lyase (EC 4.99.1.7), encoded by 1739342_._3_._peg_._902.

ophiobolin F biosynthesis
- Isopentenyldiphosphate + Geranylgeranyl diphosphate → PPi + H+ + pendp in the cytosol. geranylgeranyl-diphosphate:isopentenyl-diphosphate transtransferase (EC 2.5.1.81), encoded by (1739342_._3_._peg_._2225 or 1739342_._3_._peg_._417) or 1739342_._3_._peg_._2226.

Metabolism of xenobiotics by cytochrome P450
- NADH + H+ + Chloral hydrate ⇌ H2O + NAD + Trichloroethanol in the cytosol. Trichloroethanol:NAD+ oxidoreductase (EC 1.1.1.1), encoded by 1739342_._3_._peg_._1104 or 1739342_._3_._peg_._515.

Glycosphingolipid biosynthesis - ganglio series
- CMP-N-acetylneuraminate + GM3 ⇌ CMP + H+ + GD3 in the cytosol. CMP-N-acetylneuraminate:alpha-N-acetylneuraminyl-2,3-beta-D-galactoside alpha-2,8-N-acetylneuraminyltransferase (EC 2.4.99.8), encoded by 1739342_._3_._peg_._1129.
- H2O + GM1 ⇌ Galactose + GM2 in the cytosol. D-Galactosyl-N-acetyl-D-galactosaminyl-(N-acetylneuraminyl)-D- galactosyl-D-glucosylceramide galactohydrolase (EC 3.2.1.23), encoded by 1739342_._3_._peg_._1249.

Benzoate degradation
- H+ + 4-Carboxymuconolactone → CO2 + 3-oxoadipate-enol-lactone in the cytosol. 4-Carboxymuconolactone carboxy-lyase (EC 4.1.1.44), encoded by 1739342_._3_._peg_._75 or 1739342_._3_._peg_._76.
- H2O + NADP + CO2 + Quinol → NADPH + O2 + 2 H+ + 4-Hydroxybenzoate in the cytosol. 4-hydroxybenzoate,NADPH:oxygen oxidoreductase (1-hydroxylating, decarboxylating) (EC 1.14.13.64), no gene assigned.

long-chain fatty acid activation
- ATP + CoA + ocdca → PPi + AMP + H+ + strcoa in the cytosol. acyl-coenzyme A ligase (EC 6.2.1.3), encoded by 1739342_._3_._peg_._753.
- ATP + CoA + Myristic acid → PPi + AMP + H+ + Myristoyl-CoA in the cytosol. acyl-coenzyme A ligase (EC 6.2.1.3), encoded by 1739342_._3_._peg_._753.

vicianin bioactivation
- Mandelonitrile + Vicianose ⇌ H2O + (R)-Vicianin in the cytosol. rxn02604 (EC 3.2.1.119), encoded by 1739342_._3_._peg_._1233 or 1739342_._3_._peg_._226.

L-lysine biosynthesis V
- NADPH + H+ + N2-Acetyl-L-aminoadipyl-delta-phosphate → NADP + Phosphate + N2-Acetyl-L-aminoadipate semialdehyde in the cytosol. rxn04658 (EC 1.2.1.-), encoded by 1739342_._3_._peg_._454.

superpathway of cytosolic glycolysis (plants), pyruvate dehydrogenase and TCA cycle
- NAD + CoA + 2-Oxoglutarate ⇌ NADH + CO2 + Succinyl-CoA in the cytosol. 2-Oxoglutarate dehydrogenase complex (EC 1.2.1.M9, 1.2.4.2, 1.8.1.4), encoded by 1739342_._3_._peg_._1706.

Drug metabolism - other enzymes
- PRPP + 5-FU ⇌ PPi + 5-Fluorouridine monophosphate in the cytosol. 5-fluorouridine monophosphate:diphosphate phospho-alpha-D-ribosyl-transferase (EC 2.4.2.10), encoded by 1739342_._3_._peg_._1910.
- H2O + H+ + 5'-Deoxy-5-fluorocytidine ⇌ NH3 + Doxifluridine in the cytosol. 5'-deoxy-5-fluorocytidine aminohydrolase (EC 3.5.4.5), encoded by 1739342_._3_._peg_._1126.

Styrene degradation
- H2O + Acrylamide → NH3 + Acrylate in the cytosol. AMID5 (EC 3.5.1.4), encoded by 1739342_._3_._peg_._1825.

C5-Branched dibasic acid metabolism
- CO2 + 2-Oxobutyrate ⇌ H+ + Methyloxaloacetate in the cytosol. methyloxaloacetate carboxy-lyase (2-oxobutanoate-forming) (EC 4.1.1.3), encoded by 1739342_._3_._peg_._785.
- L-Citramalyl-CoA ⇌ H2O + Itaconyl-CoA in the cytosol. (3S)-citramalyl-CoA hydro-lyase (itaconyl-CoA-forming) (EC 4.2.1.56), encoded by 1739342_._3_._peg_._316.

Tyrosine metabolism
- O2 + 2 p-hydroxyphenylpyruvate ⇌ 2 CO2 + 2 4-Hydroxyphenylacetate in the cytosol. 4-Hydroxyphenylpyruvate:oxygen oxidoreductase (decarboxylating) (EC 1.2.3.13), encoded by 1739342_._3_._peg_._1937 or 1739342_._3_._peg_._2634.
- NAD + 3,4-Dihydroxyphenylethyleneglycol ⇌ NADH + H+ + 3,4-Dihydroxymandelaldehyde in the cytosol. 3,4-Dihydroxyphenylethyleneglycol:NAD+ oxidoreductase (EC 1.1.1.1), encoded by 1739342_._3_._peg_._1104 or 1739342_._3_._peg_._515.

sedoheptulose bisphosphate bypass
- ATP + Sedoheptulose7-phosphate ⇌ ADP + H+ + Sedoheptulose 1,7-bisphosphate in the cytosol. ATP:Sedoheptulose 7-phosphate 1-phosphotransferase (EC 2.7.1.11), encoded by 1739342_._3_._peg_._2023 or 1739342_._3_._peg_._67.

pentose phosphate pathway (oxidative branch) I
- NADP + D-glucose-6-phosphate ⇌ NADPH + H+ + 6-phospho-D-glucono-1-5-lactone in the cytosol. D-glucose-6-phosphate:NADP+ 1-oxidoreductase (EC 1.1.1.363, 1.1.1.49), encoded by 1739342_._3_._peg_._517.

2'-deoxymugineic acid phytosiderophore biosynthesis
- 3 S-Adenosyl-L-methionine ⇌ 4 H+ + 3 5-Methylthioadenosine + Nicotianamine in the cytosol. S-adenosyl-L-methionine:S-adenosyl-L-methionine 3-amino-3-carboxypropyltransferase (EC 2.5.1.43), encoded by 1739342_._3_._peg_._1740.

superpathway of pentose and pentitol degradation
- D-Arabinonate ⇌ H2O + 2-Dehydro-3-deoxy-D-xylonate in the cytosol. D-Arabinonate hydro-lyase (EC 4.2.1.5), encoded by 1739342_._3_._peg_._174.

L-isoleucine degradation I
- NAD + CoA + 3MOP → NADH + CO2 + 2-Methylbutyryl-CoA in the cytosol. (S)-3-methyl-2-oxopentanoate:NAD+ 2-oxidoreductase (CoA-methylbutanoylating) (EC 1.2.1.-, 1.2.1.25), no gene assigned.

superpathway of chorismate metabolism
- 1-4-Dihydroxy-2-naphthoate + Farnesylfarnesylgeraniol → CO2 + PPi + 2-Demethylmenaquinol 8 in the cytosol. 1,4-dihydroxy-2-naphthoate octaprenyltransferase (EC 2.5.1.74), no gene assigned.
- S-Adenosyl-L-methionine + 2-Demethylmenaquinol 8 → S-Adenosyl-homocysteine + H+ + Menaquinol 8 in the cytosol. S-adenosylmethione:2-demthylmenaquinole methyltransferase (menaquinone 8) (EC 2.1.1.163), no gene assigned.

enterobacterial common antigen biosynthesis
- UDP-N-acetylglucosamine + Undecaprenylphosphate → UMP + Undecaprenyl diphospho N-acetyl-glucosamine in the cytosol. UDP-N-acetyl-D-glucosamine:undecaprenyl-phosphate N-acetyl-D-glucosamine phosphotransferase (EC 2.7.8.33), no gene assigned.

poly(ribitol phosphate) wall teichoic acid biosynthesis I (B. subtilis)
- UDP-N-acetyl-D-mannosamine + Undecaprenyl diphospho N-acetyl-glucosamine → UDP + N-Acetyl-beta-D-mannosaminyl-1,4-N-acetyl-D- glucosaminyldiphosphoundecaprenol in the cytosol. UDP-N-acetyl-D-mannosamine:N-acetyl-beta-D-glucosaminyldiphosphoundecaprenol beta-1,4-N-acetylmannosaminyltransferase (EC 2.4.1.187), no gene assigned.

glycine betaine biosynthesis IV (from glycine)
- S-Adenosyl-homocysteine + H+ + BET → S-Adenosyl-L-methionine + Dimethylglycine in the cytosol. S-adenosyl-L-methionine:N,N-dimethylglycine N-methyltransferase (EC 2.1.1.-, 2.1.1.157, 2.1.1.161), no gene assigned.
- S-Adenosyl-homocysteine + H+ + Dimethylglycine → S-Adenosyl-L-methionine + Sarcosine in the cytosol. S-adenosyl-L-methionine:sarcosine N-methyltransferase (EC 2.1.1.-, 2.1.1.156, 2.1.1.157), no gene assigned.

L-leucine degradation I
- NAD + CoA + 4MOP → NADH + CO2 + Isovaleryl-CoA in the cytosol. 4-methyl-2-oxopentanoate:NAD+ oxidoreductase (CoA-mehtylpropanoylating) (EC 1.2.1.25), no gene assigned.